One subsystem of AGORA2 Escherichia coli KTE167, a genome-scale metabolic model of Escherichia coli KTE167, version 2.01: 3 reactions and 4 genes.

- ATP + Dimethylallyl diphosphate + H+ <=> Isopentenyladenosine-5-triphosphate + Diphosphate in the cytosol. 2-Isopentenyl-diphosphate:ATP delta2-isopentenyltransferase, encoded by WKM_RS08125 or WP_000764731.1.
- O-Acetyl-L-serine + trans-Zeatin <=> Acetate + H+ + Lupinate in the cytosol. O-Acetyl-L-serine acetate-lyase (adding N6-substituted adenine), encoded by WP_001192278.1 or WP_001109213.1.
- ADP + Dimethylallyl diphosphate + H+ <=> Isopnetenyladenosine-5-diphosphate + Diphosphate in the cytosol. 2-Isopentenyl-diphosphate:ADP delta2-isopentenyltransferase, encoded by WP_000764731.1 or WKM_RS08125.

Genes: WKM_RS08125, WP_000764731.1, WP_001192278.1, WP_001109213.1

Subsystem: Zeatin biosynthesis